bja00920 in an organism or community that the file does not name
Subsystem of Combined_mass_charge_balanced_model (diCenzo-Lab/011_2023_Soybean_FBA), a genome-scale metabolic model of an organism or community that the file does not name. It holds 5 reactions and 5 genes.
The model file names no subsystems; reactions are grouped by the subsystem or pathway that their identifiers have in BiGG, VMH, KEGG or MetaCyc, so a group may be only a fragment of its pathway.

1. Bacteroid_ADSK
   Bacteroid_MNXM287 + Bacteroid_MNXM3 → Bacteroid_MNXM1 + Bacteroid_MNXM49 + Bacteroid_MNXM7  (cytosol)
   Genes: Bacteroid_bll1475

2. Bacteroid_SADT
   Bacteroid_MNXM1 + Bacteroid_MNXM3 + Bacteroid_MNXM58 → Bacteroid_MNXM11 + Bacteroid_MNXM287  (cytosol)
   Genes: Bacteroid_bll1475 and Bacteroid_bll1476

3. Bacteroid_SULR
   Bacteroid_MNXM105630 + 3 Bacteroid_MNXM1 + 3 Bacteroid_MNXM6 ⇌ 3 Bacteroid_MNXM2 + 3 Bacteroid_MNXM5 + Bacteroid_MNXM89582  (cytosol)
   Genes: (Bacteroid_bll7967) and Bacteroid_blr1479

4. Bacteroid_BPNT
   Bacteroid_MNXM2 + Bacteroid_MNXM45 → Bacteroid_MNXM14 + Bacteroid_MNXM9  (cytosol)

5. Bacteroid_PASR
   Bacteroid_MNXM49 + Bacteroid_MNXM96993 → Bacteroid_MNXM105630 + Bacteroid_MNXM148 + 2 Bacteroid_MNXM1 + Bacteroid_MNXM45  (cytosol)
   Genes: Bacteroid_blr1481

Genes: Bacteroid_bll1475, Bacteroid_blr1481, Bacteroid_bll1476, Bacteroid_bll7967, Bacteroid_blr1479